One subsystem of KBase model GCF_000819445.1, a genome-scale metabolic model of Corynebacterium humireducens NBRC 106098 = DSM 45392: 11 reactions and 9 genes.
The model file names no subsystems; reactions are grouped by the subsystem or pathway that their identifiers have in BiGG, VMH, KEGG or MetaCyc, so a group may be only a fragment of its pathway.

reaction | equation | compartment | EC | gene rule | PMID
CoA:apo-[acyl-carrier-protein] pantetheinephosphotransferase | CoA + apo-ACP <=> Adenosine 3-5-bisphosphate + ACP | cytosol | 2.7.8.-, 2.7.8.7 | B842_RS10655 | -
ATP:pantothenate 4'-phosphotransferase | ATP + PAN <=> ADP + H+ + 4-phosphopantothenate | cytosol | 2.7.1.33 | B842_RS04500 | -
(R)-4'-Phosphopantothenate:L-cysteine ligase | CTP + L-Cysteine + 4-phosphopantothenate => PPi + CMP + 2 H+ + (R)-4'-Phosphopantothenoyl-L-cysteine | cytosol | 6.3.2.5 | B842_RS07250 | -
N-[(R)-4'-Phosphopantothenoyl]-L-cysteine carboxy-lyase | H+ + (R)-4'-Phosphopantothenoyl-L-cysteine => CO2 + Phosphopantetheine | cytosol | 4.1.1.36 | B842_RS07250 | -
ATP:pantetheine-4'-phosphate adenylyltransferase | ATP + Phosphopantetheine <=> PPi + Dephospho-CoA | cytosol | 2.7.7.3 | B842_RS06005 | -
ATP:dephospho-CoA 3'-phosphotransferase | ATP + Dephospho-CoA => ADP + CoA + H+ | cytosol | 2.7.1.24 | B842_RS06130 | -
(R)-4'-Phosphopantothenate:L-cysteine ligase | ATP + L-Cysteine + 4-phosphopantothenate => PPi + AMP + 2 H+ + (R)-4'-Phosphopantothenoyl-L-cysteine | cytosol | 6.3.2.5, 6.3.2.51 | B842_RS07250 | -
(R)-Pantoate:NADP+ 2-oxidoreductase | NADP + Pantoate <=> NADPH + H+ + 2-Dehydropantoate | cytosol | 1.1.1.169 | B842_RS05800 or B842_RS04900 | -
5,10-Methylenetetrahydrofolate:3-methyl-2-oxobutanoate hydroxymethyltransferase | H2O + 3-Methyl-2-oxobutanoate + 5-10-Methylenetetrahydrofolate <=> Tetrahydrofolate + 2-Dehydropantoate | cytosol | 2.1.2.11 | B842_RS00460 | -
2,3-Dihydroxy-3-methylbutanoate:NADP+ oxidoreductase (isomerizing) | NADPH + H+ + ALCTT <=> NADP + 2,3-Dihydroxy-isovalerate | cytosol | 1.1.1.86 | B842_RS05800 | -
2,3-Dihydroxy-3-methylbutanoate hydro-lyase | 2,3-Dihydroxy-isovalerate => H2O + 3-Methyl-2-oxobutanoate | cytosol | 4.2.1.9 | B842_RS05775 | -

Subsystem: Pantothenate and CoA biosynthesis